Path2Models BMID000000140220: Aminobenzoate degradation
Organism: Chromobacterium violaceum (strain ATCC 12472 / DSM 30191 / JCM 1249 / NBRC 12614 / NCIMB 9131 / NCTC 9757)
7 reactions and 16 genes.
The model assigns no subsystems; reactions are grouped by the KEGG pathway of their KEGG reaction, so a group may be only a fragment of its pathway. Arrows are two-way because the pipeline did not curate directions.

1. 4-Nitrophenyl phosphate phosphohydrolase, EC 3.1.3.1, 3.1.3.2, 3.1.3.41
   H2O + 4-nitrophenyl phosphate ⇌ H(+) + 4-nitrophenolate + phosphate  (intracellular)
   Genes: CV_RS07370 or CV_RS07375 or CV_RS21260 or CV_RS17420 or CV_RS21280
   KEGG R03024

2. Nitrile aminohydrolase, EC 3.5.5.1, 3.5.5.5, 3.5.5.7
   2 H2O + benzonitrile ⇌ NH4(+) + benzoate  (intracellular)
   Genes: CV_RS10250
   KEGG R05591

3. benzoylformate carboxy-lyase (benzaldehyde-forming), EC 4.1.1.7
   H(+) + phenylglyoxylate ⇌ CO(2) + benzaldehyde  (intracellular)
   Genes: CV_RS15230 or MetaCyc_GHUD_3170_MONOMER
   KEGG R01764

4. 4-Hydroxybenzoylformate carboxy-lyase, EC 4.1.1.7
   H(+) + 4-hydroxyphenylglyoxylate ⇌ CO(2) + 4-hydroxybenzaldehyde  (intracellular)
   Genes: CV_RS15230 or MetaCyc_GHUD_3170_MONOMER
   KEGG R02672

5. R07833, EC 2.3.1.-
   CoA + 3-hydroxy-5- oxohexanoyl-CoA ⇌ acetyl-CoA(4-) + (S)-3-hydroxybutanoyl-CoA(4-)  (intracellular)
   Genes: CV_RS06240 or CV_RS06245 or CV_RS08530 or CV_RS11390 or CV_RS14280 or CV_RS17220
   KEGG R07833

6. (S)-3-Hydroxybutanoyl-CoA hydro-lyase, EC 4.2.1.-, 4.2.1.116, 4.2.1.17, 4.2.1.55
   H2O + crotonoyl-CoA(4-) ⇌ (S)-3-hydroxybutanoyl-CoA(4-)  (intracellular)
   Genes: MetaCyc_GHUD_2141_MONOMER
   KEGG R03026

7. R05420, EC 3.1.1.-, 3.1.1.92
   H2O + 4-sulfomuconolactone ⇌ H(+) + maleylacetate + HSO(3)(-)  (intracellular)
   Genes: CV_RS01715
   KEGG R05420

Genes: CV_RS07370, CV_RS07375, CV_RS21260, CV_RS17420, CV_RS21280, CV_RS10250, CV_RS15230, MetaCyc_GHUD_3170_MONOMER, CV_RS06240, CV_RS06245, CV_RS08530, CV_RS11390, CV_RS14280, CV_RS17220, CV_RS01715, MetaCyc_GHUD_2141_MONOMER